SRR9220730.asm1 (Gibbons-Lab/2021_microbiome_course_data): Alanine and Aspartate Metabolism
Organism: an organism or community that the file does not name
7 reactions and 12 genes.
The model file names no subsystems; reactions are grouped by the subsystem or pathway that their identifiers have in BiGG, VMH, KEGG or MetaCyc, so a group may be only a fragment of its pathway.

1. Alanine racemase (ALAR), EC 5.1.1.1
   L-Alanine <=> D-Alanine  (cytosol)
   Genes: k141_25_2 or k141_58_155

2. L-alanine transaminase (ALATA_L), EC 2.6.1.2
   2-Oxoglutarate + L-Alanine <=> L-Glutamate + Pyruvate  (cytosol)
   Genes: k141_28_47 or k141_38_48 or k141_59_12 or k141_70_21

3. Aspartate transaminase (ASPTA), EC 2.6.1.1
   2-Oxoglutarate + L-Aspartate <=> L-Glutamate + Oxaloacetate  (cytosol)
   Genes: k141_28_47 or k141_33_4 or k141_38_48 or k141_39_5 or k141_70_21

4. L-asparaginase (ASNN), EC 3.5.1.1, 3.5.1.38, 3.5.5.4
   L-Asparagine + H2O => L-Aspartate + Ammonium  (cytosol)
   Genes: k141_37_22 or k141_58_149

5. Asparagine synthase (glutamine-hydrolysing) (ASNS1), EC 6.3.5.4
   L-Aspartate + ATP + L-Glutamine + H2O => AMP + L-Asparagine + L-Glutamate + H+ + Diphosphate  (cytosol)
   Genes: k141_37_22

6. L-aspartate oxidase (ASPO1), EC 1.4.3.16, 1.4.3.2
   L-Aspartate + H2O + O2 => Hydrogen peroxide + Ammonium + Oxaloacetate  (cytosol)
   Genes: k141_71_63

7. L-aspartase (ASPT), EC 4.3.1.1
   L-Aspartate => Fumarate + Ammonium  (cytosol)
   Genes: k141_25_90